AGORA2 Bacteroides ovatus CL02T12C04: Hyaluronan metabolism
Organism: Bacteroides ovatus CL02T12C04
3 reactions.

- H2O + hyaluronan → D-glucuronate + hyaluronan degradation product 1 in the periplasm. beta-glucuronidase, hyaluronan degradation, periplasmatic, no gene assigned.
- H2O + hyaluronan degradation product 1 → N-acetyl-D-glucosamine + hyaluronan biosynthesis, precursor 1 in the periplasm. beta-N-acetylhexosaminidase, hyaluronan degradation, periplasmatic, no gene assigned.
- 2 H2O + hyaluronan biosynthesis, precursor 1 → N-acetyl-D-glucosamine + D-glucuronate in the periplasm. beta-glucuronidase, hyaluronan degradation, periplasmatic, no gene assigned.